Glycolysis / Gluconeogenesis - Salmonella enterica subsp. enterica serovar Gallinarum/pullorum RKS5078
KEGG pathway sel00010
Organism: Salmonella enterica subsp. enterica serovar Gallinarum/pullorum RKS5078 (Prokaryotes > Bacteria > Enterobacteria > Salmonella)
The steps and any description are KEGG's general ones. This genome's genes are matched to them by orthology.
Class: Metabolism > Carbohydrate metabolism

## Glycolysis (Embden-Meyerhof pathway), glucose => pyruvate (module M00001, complete in this genome)
Step 1: alpha-D-Glucose => alpha-D-Glucose 6-phosphate. ATP + alpha-D-Glucose <=> ADP + alpha-D-Glucose 6-phosphate (R01786, EC 2.7.1.2). Catalysed by glucokinase: glk (SPUL_0475).
Step 2: alpha-D-Glucose 6-phosphate <=> D-Fructose 6-phosphate (R13199, EC 5.3.1.9). Catalysed by glucose-6-phosphate isomerase: pgi (SPUL_4210).
Step 3: D-Fructose 6-phosphate => D-Fructose 1,6-bisphosphate. ATP + D-Fructose 6-phosphate <=> ADP + D-Fructose 1,6-bisphosphate (R00756, EC 2.7.1.11). Catalysed by 6-phosphofructokinase 1: pfkA (SPUL_3602); 6-phosphofructokinase 2: pfkB (SPUL_1143).
Step 4: D-Fructose 1,6-bisphosphate <=> Glycerone phosphate + D-Glyceraldehyde 3-phosphate (R01068, EC 4.1.2.13). Catalysed by fructose-bisphosphate aldolase, class II: fba (SPUL_3070).
Step 5: Glycerone phosphate <=> D-Glyceraldehyde 3-phosphate. D-Glyceraldehyde 3-phosphate <=> Glycerone phosphate (R01015, EC 5.3.1.1). Catalysed by triosephosphate isomerase (TIM): tpiA (SPUL_3582).
Step 6: D-Glyceraldehyde 3-phosphate <=> 3-Phospho-D-glyceroyl phosphate. D-Glyceraldehyde 3-phosphate + Orthophosphate + NAD+ <=> 3-Phospho-D-glyceroyl phosphate + NADH + H+ (R01061, EC 1.2.1.12). Catalysed by glyceraldehyde 3-phosphate dehydrogenase (phosphorylating): gapA (SPUL_1094).
Step 7: 3-Phospho-D-glyceroyl phosphate <=> 3-Phospho-D-glycerate. ATP + 3-Phospho-D-glycerate <=> ADP + 3-Phospho-D-glyceroyl phosphate (R01512, EC 2.7.2.3). Catalysed by phosphoglycerate kinase: pgk (SPUL_3071).
Step 8: 3-Phospho-D-glycerate <=> 2-Phospho-D-glycerate. 2-Phospho-D-glycerate <=> 3-Phospho-D-glycerate (R01518, EC 5.4.2.11, 5.4.2.12). Catalysed by 2,3-bisphosphoglycerate-dependent phosphoglycerate mutase: gpmA (SPUL_2204); 2,3-bisphosphoglycerate-independent phosphoglycerate mutase: pmgI (SPUL_3860); 2,3-bisphosphoglycerate-dependent phosphoglycerate mutase: gpmB (SPUL_4573).
Step 9: 2-Phospho-D-glycerate <=> Phosphoenolpyruvate. 2-Phospho-D-glycerate <=> Phosphoenolpyruvate + H2O (R00658, EC 4.2.1.11). Catalysed by enolase 1/2/3: eno (SPUL_2954).
Step 10: Phosphoenolpyruvate => Pyruvate. ATP + Pyruvate <=> ADP + Phosphoenolpyruvate (R00200, EC 2.7.1.40). Catalysed by pyruvate kinase: pykF (SPUL_1195), pykA (SPUL_1772).

## Gluconeogenesis, oxaloacetate => fructose-6P (module M00003, complete in this genome)
Step 1: Oxaloacetate => Phosphoenolpyruvate. ATP + Oxaloacetate <=> ADP + Phosphoenolpyruvate + CO2 (R00341, EC 4.1.1.49). Catalysed by phosphoenolpyruvate carboxykinase (ATP): pckA (SPUL_4080).
Step 2: Phosphoenolpyruvate <=> 2-Phospho-D-glycerate. Reaction R00658 (eno), as in step 9 of module M00001.
Step 3: 2-Phospho-D-glycerate <=> 3-Phospho-D-glycerate. Reaction R01518 (gpmA, pmgI, gpmB), as in step 8 of module M00001.
Step 4: 3-Phospho-D-glycerate <=> 3-Phospho-D-glyceroyl phosphate. Reaction R01512 (pgk), as in step 7 of module M00001.
Step 5: 3-Phospho-D-glyceroyl phosphate <=> D-Glyceraldehyde 3-phosphate. Reaction R01061 (gapA), as in step 6 of module M00001.
Step 6: D-Glyceraldehyde 3-phosphate <=> Glycerone phosphate. Reaction R01015 (tpiA), as in step 5 of module M00001.
Step 7: Glycerone phosphate + D-Glyceraldehyde 3-phosphate <=> D-Fructose 1,6-bisphosphate. Reaction R01068 (fba), as in step 4 of module M00001.
Step 8: D-Fructose 1,6-bisphosphate => D-Fructose 6-phosphate. D-Fructose 1,6-bisphosphate + H2O <=> D-Fructose 6-phosphate + Orthophosphate (R00762, EC 3.1.3.11). Catalysed by fructose-1,6-bisphosphatase II: glpX (SPUL_3578); fructose-1,6-bisphosphatase I: fbp (SPUL_4407).

## Pyruvate oxidation, pyruvate => acetyl-CoA (module M00307, complete in this genome)
Step 1: Pyruvate + Thiamin diphosphate => 2-(alpha-Hydroxyethyl)thiamine diphosphate. Pyruvate + Thiamin diphosphate <=> 2-(alpha-Hydroxyethyl)thiamine diphosphate + CO2 (R00014, EC 1.2.4.1). Catalysed by pyruvate dehydrogenase E1 component: aceE (SPUL_0164).
Step 2: 2-(alpha-Hydroxyethyl)thiamine diphosphate + Enzyme N6-(lipoyl)lysine <=> [Dihydrolipoyllysine-residue acetyltransferase] S-acetyldihydrolipoyllysine + Thiamin diphosphate (R03270, EC 1.2.4.1). Catalysed by pyruvate dehydrogenase E1 component: aceE.
Step 3: [Dihydrolipoyllysine-residue acetyltransferase] S-acetyldihydrolipoyllysine <=> Acetyl-CoA + Enzyme N6-(dihydrolipoyl)lysine. Acetyl-CoA + Enzyme N6-(dihydrolipoyl)lysine <=> CoA + [Dihydrolipoyllysine-residue acetyltransferase] S-acetyldihydrolipoyllysine (R02569, EC 2.3.1.12). Catalysed by pyruvate dehydrogenase E2 component (dihydrolipoyllysine-residue acetyltransferase): aceF (SPUL_0165).
Alternative to steps 1-3: Pyruvate => Acetyl-CoA. Pyruvate + CoA + NAD+ <=> Acetyl-CoA + CO2 + NADH + H+ (R00209, EC 1.2.1.104). Catalysed by pyruvate dehydrogenase E1 component: aceE; dihydrolipoyl dehydrogenase: lpdA (SPUL_0166); pyruvate dehydrogenase E2 component (dihydrolipoyllysine-residue acetyltransferase): aceF. Alternatively: 2 Reduced ferredoxin + Acetyl-CoA + CO2 + 2 H+ <=> 2 Oxidized ferredoxin + Pyruvate + CoA (R01196, EC 1.2.7.1). Catalysed by pyruvate-ferredoxin/flavodoxin oxidoreductase: nifJ (SPUL_1467). Alternatively: Pyruvate + CoA + Oxidized flavodoxin <=> Acetyl-CoA + CO2 + Reduced flavodoxin (R10866, EC 1.2.8.1). Catalysed by pyruvate-ferredoxin/flavodoxin oxidoreductase: nifJ.
Step 4: Enzyme N6-(dihydrolipoyl)lysine <=> Enzyme N6-(lipoyl)lysine. Enzyme N6-(dihydrolipoyl)lysine + NAD+ <=> Enzyme N6-(lipoyl)lysine + NADH + H+ (R07618, EC 1.8.1.4). Catalysed by dihydrolipoyl dehydrogenase: lpdA.

## Further reactions
alpha-D-Glucose <=> beta-D-Glucose (R01602, EC 5.1.3.3). Catalysed by aldose 1-epimerase: galM (SPUL_2203), SPUL_3652.
beta-D-Glucose => beta-D-Glucose 6-phosphate. ATP + beta-D-Glucose <=> ADP + beta-D-Glucose 6-phosphate (R01600, EC 2.7.1.2). Catalysed by glucokinase: glk.
alpha-D-Glucose 6-phosphate <=> beta-D-Glucose 6-phosphate (R02739, EC 5.1.3.15, 5.3.1.9). Catalysed by glucose-6-phosphate 1-epimerase: SPUL_1093; glucose-6-phosphate isomerase: pgi.
alpha-D-Glucose 6-phosphate <=> beta-D-Fructose 6-phosphate (R02740, EC 5.3.1.9). Catalysed by glucose-6-phosphate isomerase: pgi.
Acetate => Acetyl-CoA. ATP + Acetate + CoA <=> AMP + Diphosphate + Acetyl-CoA (R00235, EC 6.2.1.1). Catalysed by acetyl-CoA synthetase: acs (SPUL_4267).
Acetaldehyde <=> Acetate. Acetaldehyde + NADP+ + H2O <=> Acetate + NADPH + H+ (R00711, EC 1.2.1.-). Catalysed by aldehyde dehydrogenase: aldB (SPUL_3885).
Ethanol <=> Acetaldehyde. Ethanol + NADP+ <=> Acetaldehyde + NADPH + H+ (R00746, EC 1.1.1.2). Catalysed by alcohol/geraniol dehydrogenase (NADP+): yjgB (SPUL_4462).
Ethanol <=> Acetaldehyde. Ethanol + NAD+ <=> Acetaldehyde + NADH + H+ (R00754, EC 1.1.1.1). Catalysed by S-(hydroxymethyl)glutathione dehydrogenase / alcohol dehydrogenase: SPUL_1442; alcohol dehydrogenase: eutG (SPUL_0419); acetaldehyde dehydrogenase / alcohol dehydrogenase: adhE (SPUL_1563); alcohol dehydrogenase, propanol-preferring: adhP (SPUL_1375).
D-Glucose 1-phosphate => alpha-D-Glucose. D-Glucose 1-phosphate + H2O <=> alpha-D-Glucose + Orthophosphate (R00947, EC 3.1.3.10). Catalysed by glucose-1-phosphatase: SPUL_1940; glucose-1-phosphatase: yihX (SPUL_3645).
D-Glucose 1-phosphate <=> alpha-D-Glucose 6-phosphate (R00959, EC 5.4.2.2). Catalysed by phosphoglucomutase: pgm (SPUL_2265).
D-Glucose => alpha-D-Glucose 6-phosphate. Protein N(pi)-phospho-L-histidine + D-Glucose <=> Protein histidine + alpha-D-Glucose 6-phosphate (R02738, EC 2.7.1.199). Catalysed by sugar PTS system EIIA component: crr (SPUL_0448); glucose PTS system EIICB or EIICBA component: ptsG (SPUL_1004).
Salicin => Salicin 6-phosphate. Protein N(pi)-phospho-L-histidine + Salicin <=> Protein histidine + Salicin 6-phosphate (R04394, EC 2.7.1.-). Catalysed by sugar PTS system EIIA component: crr.
Salicin 6-phosphate => beta-D-Glucose 6-phosphate. Salicin 6-phosphate + H2O <=> Salicyl alcohol + beta-D-Glucose 6-phosphate (R05134, EC 3.2.1.86). Catalysed by 6-phospho-beta-glucosidase: celF (SPUL_1133); 6-phospho-beta-glucosidase: bglA (SPUL_3051), SPUL_3785.
Arbutin => Arbutin 6-phosphate. Protein N(pi)-phospho-L-histidine + Arbutin <=> Protein histidine + Arbutin 6-phosphate (R05132, EC 2.7.1.-). Catalysed by sugar PTS system EIIA component: crr.
Arbutin 6-phosphate => beta-D-Glucose 6-phosphate. Arbutin 6-phosphate + H2O <=> Hydroquinone + beta-D-Glucose 6-phosphate (R05133, EC 3.2.1.86). Catalysed by 6-phospho-beta-glucosidase: celF; 6-phospho-beta-glucosidase: bglA, SPUL_3785.

## Modules complete in this genome
Glycolysis, core module involving three-carbon compounds (M00002)
Gluconeogenesis, oxaloacetate => fructose-6P (M00003)
Glycolysis (Embden-Meyerhof pathway), glucose => pyruvate (M00001)
Pyruvate oxidation, pyruvate => acetyl-CoA (M00307)
